A KEGG organism pathway
Organism: Rousettus aegyptiacus (Egyptian rousette) (Eukaryotes > Animals > Mammals > Chiroptera) (part 9 of 15)
Genes are placed on KEGG's reference pathway by orthology. The organism may not use every step.

Further reactions:
  (S)-3-Hydroxyisobutyryl-CoA <=> (S)-3-Hydroxyisobutyrate. (S)-3-Hydroxyisobutyryl-CoA + H2O <=> CoA + (S)-3-Hydroxyisobutyrate (R05064, EC 3.1.2.4). Catalysed by 3-hydroxyisobutyryl-CoA hydrolase: HIBCH.
  (S)-3-Hydroxyisobutyrate <=> (S)-Methylmalonate semialdehyde. (S)-3-Hydroxyisobutyrate + NAD+ <=> (S)-Methylmalonate semialdehyde + NADH + H+ (R05066, EC 1.1.1.31). Catalysed by 3-hydroxyisobutyrate dehydrogenase: HIBADH (107505678).
  (S)-Methylmalonate semialdehyde <=> Propanoyl-CoA. (S)-Methylmalonate semialdehyde + CoA + NAD+ <=> Propanoyl-CoA + CO2 + NADH + H+ (R00935, EC 1.2.1.27). Catalysed by malonate-semialdehyde dehydrogenase (acetylating) / methylmalonate-semialdehyde dehydrogenase: ALDH6A1.
  (S)-Methylmalonate semialdehyde <=> Methylmalonate. (S)-Methylmalonate semialdehyde + NAD+ + H2O <=> Methylmalonate + NADH + H+ (R03869, EC 1.2.1.3). Catalysed by aldehyde dehydrogenase (NAD+): ALDH16A1, ALDH3A2, ALDH1B1, ALDH2; aldehyde dehydrogenase family 9 member A1: ALDH9A1; aldehyde dehydrogenase family 7 member A1: ALDH7A1.
  (S)-Methylmalonate semialdehyde <=> Methylmalonate. Methylmalonate + Hydrogen peroxide <=> (S)-Methylmalonate semialdehyde + Oxygen + H2O (R03871, EC 1.2.3.1). Catalysed by aldehyde oxidase: 107503175, 107503179.
  (S)-Methylmalonate semialdehyde <=> L-3-Aminoisobutanoate. L-3-Aminoisobutanoate + 2-Oxoglutarate <=> (S)-Methylmalonate semialdehyde + L-Glutamate (R04188, EC 2.6.1.22). Catalysed by 4-aminobutyrate aminotransferase / (S)-3-amino-2-methylpropionate transaminase: ABAT.
  2-Methylpropanoyl-CoA <=> [Dihydrolipoyllysine-residue (2-methylpropanoyl)transferase] S-(2-methylpropanoyl)dihydrolipoyllysine. 2-Methylpropanoyl-CoA + Enzyme N6-(dihydrolipoyl)lysine <=> CoA + [Dihydrolipoyllysine-residue (2-methylpropanoyl)transferase] S-(2-methylpropanoyl)dihydrolipoyllysine (R02662, EC 2.3.1.168). Catalysed by 2-oxoisovalerate dehydrogenase E2 component (dihydrolipoyl transacylase): DBT.
  (9Z,12Z,15Z)-Octadecatrienoic acid <=> Phosphatidylcholine. Phosphatidylcholine + H2O <=> 1-Acyl-sn-glycero-3-phosphocholine + (9Z,12Z,15Z)-Octadecatrienoic acid (R07859, EC 3.1.1.4). Catalysed by secretory phospholipase A2: PLA2G1B (107501225), PLA2G2D (107501776), PLA2G2F (107501788), PLA2G2E (107501789), PLA2G2A (107501790), PLA2G2C (107501847), PLA2G5 (107501853), PLA2G10 (107502506), PLA2G12A (107508827), PLA2G12B (107516857), PLA2G3 (107521019); phospholipase B1, membrane-associated: PLB1 (107511168); cytosolic phospholipase A2: PLA2G4E (107510914), PLA2G4B (107510922), PLA2G4F (107510924), PLA2G4D (107510925), 107514503, PLA2G4A (107521615); calcium-independent phospholipase A2: PLA2G6 (107519256); HRAS-like suppressor 3: PLAAT3 (107497100).
  Phosphatidylcholine <=> Phosphatidate. Phosphatidylcholine + H2O <=> Phosphatidate + Choline (R01310, EC 3.1.4.4). Catalysed by phospholipase D1/2: PLD2 (107509491), PLD1 (107515926); phospholipase D3/4: PLD4 (107498393), PLD3 (107521805).
  Phosphatidylcholine <=> Phosphatidylserine. Phosphatidylcholine + L-Serine <=> Phosphatidylserine + Choline (R07377). Catalysed by phosphatidylserine synthase 1: PTDSS1 (107500344).
  (9Z,12Z,15Z)-Octadecatrienoic acid <=> Phosphatidylcholine. Phosphatidylcholine + H2O <=> 2-Acyl-sn-glycero-3-phosphocholine + (9Z,12Z,15Z)-Octadecatrienoic acid (R07860, EC 3.1.1.32). Catalysed by HRAS-like suppressor 3: PLAAT3.
  Phenylpyruvate <=> 2-Hydroxyphenylacetate. Phenylpyruvate + Oxygen <=> 2-Hydroxyphenylacetate + CO2 (R01372, EC 1.13.11.27). Catalysed by 4-hydroxyphenylpyruvate dioxygenase: HPD.
  Phenylpyruvate <=> 2-Hydroxy-3-phenylpropenoate (R01378, EC 5.3.2.1). Catalysed by phenylpyruvate tautomerase: MIF (107501246).
  L-Phenylalanine <=> Phenylpyruvate. L-Phenylalanine + H2O + Oxygen <=> Phenylpyruvate + Ammonia + Hydrogen peroxide (R00689, EC 1.4.3.2). Catalysed by L-amino-acid oxidase: IL4I1, 107508277.
  Phenylacetic acid <=> Phenylacetaldehyde. Phenylacetaldehyde + NAD+ + H2O <=> Phenylacetic acid + NADH + H+ (R02536, EC 1.2.1.5). Catalysed by aldehyde dehydrogenase (NAD(P)+): ALDH3B1, 107503541, ALDH3A1.
  Phenylacetic acid <=> Phenylacetaldehyde. Phenylacetaldehyde + NADP+ + H2O <=> Phenylacetic acid + NADPH + H+ (R02537, EC 1.2.1.5). Catalysed by aldehyde dehydrogenase (NAD(P)+): ALDH3B1, 107503541, ALDH3A1.
  3-Fumarylpyruvate <=> Fumarate + Pyruvate. 3-Fumarylpyruvate + H2O <=> Fumarate + Pyruvate (R01085, EC 3.7.1.5). Catalysed by acylpyruvate hydrolase: FAHD1 (107506080).
  Gentisate aldehyde <=> 2,5-Dihydroxybenzoate. 2,5-Dihydroxybenzoate + Hydrogen peroxide <=> Gentisate aldehyde + Oxygen + H2O (R02657, EC 1.2.3.1). Catalysed by aldehyde oxidase: 107503175, 107503179.
  L-Phenylalanine <=> Phenethylamine. L-Phenylalanine <=> Phenethylamine + CO2 (R00699, EC 4.1.1.28). Catalysed by aromatic-L-amino-acid/L-tryptophan decarboxylase: DDC.
  L-Phenylalanine <=> L-Tyrosine. Tetrahydrobiopterin + L-Phenylalanine + Oxygen <=> Dihydrobiopterin + L-Tyrosine + H2O (R01795, EC 1.14.16.1). Catalysed by phenylalanine-4-hydroxylase: PAH (107501173).
  L-Tyrosine + 3,4-Dihydroxy-L-phenylalanine <=> Dopaquinone. 3,4-Dihydroxy-L-phenylalanine + L-Tyrosine + Oxygen <=> Dopaquinone + 3,4-Dihydroxy-L-phenylalanine + H2O (R02078, EC 1.14.18.1). Catalysed by tyrosinase: TYR.
  3-(4-Hydroxyphenyl)pyruvate <=> 2-Hydroxy-3-(4-hydroxyphenyl)propenoate (R03342, EC 5.3.2.1). Catalysed by phenylpyruvate tautomerase: MIF.
  4-Hydroxyphenylacetaldehyde <=> 4-Hydroxyphenylacetate. 4-Hydroxyphenylacetaldehyde + NAD+ + H2O <=> 4-Hydroxyphenylacetate + NADH + H+ (R02695, EC 1.2.1.5). Catalysed by aldehyde dehydrogenase (NAD(P)+): ALDH3B1, 107503541, ALDH3A1.
  4-Hydroxyphenylacetaldehyde <=> 4-Hydroxyphenylacetate. 4-Hydroxyphenylacetaldehyde + NADP+ + H2O <=> 4-Hydroxyphenylacetate + NADPH + H+ (R02697, EC 1.2.1.5). Catalysed by aldehyde dehydrogenase (NAD(P)+): ALDH3B1, 107503541, ALDH3A1.
  Mandelonitrile <=> Prunasin. Prunasin + H2O <=> Mandelonitrile + D-Glucose (R02558, EC 3.2.1.21). Catalysed by beta-glucosidase: 107498299.
  Prunasin <=> Amygdalin. Prunasin + D-Glucose <=> Amygdalin + H2O (R02985, EC 3.2.1.21). Catalysed by beta-glucosidase: 107498299.
  Quercetin <=> Isoquercitrin. Isoquercitrin + H2O <=> Quercetin + beta-D-Glucose (R13065, EC 3.2.1.21). Catalysed by beta-glucosidase: 107498299.
  4-Coumaryl alcohol <=> p-Hydroxyphenyl lignin (R04007, EC 1.11.1.7). Catalysed by peroxiredoxin 6: PRDX6 (107512060).
  Coniferyl alcohol <=> Guaiacyl lignin (R02596, EC 1.11.1.7). Catalysed by peroxiredoxin 6: PRDX6.
  Sinapyl alcohol <=> Syringyl lignin (R03919, EC 1.11.1.7). Catalysed by peroxiredoxin 6: PRDX6.
  cis-Aconitate <=> Itaconate. cis-Aconitate <=> Itaconate + CO2 (R02243, EC 4.1.1.6). Catalysed by aconitate decarboxylase: ACOD1 (107513078).
  Citrate <=> beta-Citryl-L-glutamate. ATP + Citrate + L-Glutamate <=> ADP + Orthophosphate + beta-Citryl-L-glutamate (R10677, EC 6.3.1.17). Catalysed by beta-citrylglutamate/N-acetylaspartylglutamate synthase: RIMKLB (107501656).
  3-Phospho-D-glyceroyl phosphate <=> 2,3-Bisphospho-D-glycerate (R01662, EC 5.4.2.4). Catalysed by bisphosphoglycerate/phosphoglycerate mutase: BPGM.
  2,3-Bisphospho-D-glycerate <=> 3-Phospho-D-glycerate. 2,3-Bisphospho-D-glycerate + Protein histidine <=> 3-Phospho-D-glycerate + Protein N(tau)-phospho-L-histidine (R01516, EC 5.4.2.11). Catalysed by bisphosphoglycerate/phosphoglycerate mutase: BPGM.
  2,3-Bisphospho-D-glycerate <=> 2-Phospho-D-glycerate. 2,3-Bisphospho-D-glycerate + H2O <=> 2-Phospho-D-glycerate + Orthophosphate (R09532, EC 3.1.3.80). Catalysed by multiple inositol-polyphosphate phosphatase / 2,3-bisphosphoglycerate 3-phosphatase: MINPP1 (107501766).
  D-Ribulose 5-phosphate <=> D-Ribulose. ATP + D-Ribulose <=> ADP + D-Ribulose 5-phosphate (R01526, EC 2.7.1.47). Catalysed by D-ribulokinase: FGGY (107518341).
  GTP <=> GMP. GTP + H2O <=> GMP + Diphosphate (R00426, EC 3.6.1.9). Catalysed by ectonucleotide pyrophosphatase/phosphodiesterase family member 1/3: ENPP1, ENPP3.
  GMP <=> GDP. GDP + H2O <=> GMP + Orthophosphate (R00328, EC 3.6.1.5, 3.6.1.6). Catalysed by apyrase: ENTPD3, ENTPD8, ENTPD1; ectonucleoside triphosphate diphosphohydrolase 5/6: ENTPD6 (107499915), ENTPD5 (107507623); soluble calcium-activated nucleotidase 1: CANT1 (107510071); ectonucleoside triphosphate diphosphohydrolase 4: ENTPD4 (107509207).
  GDP <=> GTP. GTP + H2O <=> GDP + Orthophosphate (R00335, EC 3.6.1.5). Catalysed by apyrase: ENTPD3, ENTPD8, ENTPD1.
  Guanosine 3'-diphosphate 5'-triphosphate <=> Guanosine 3',5'-bis(diphosphate). Guanosine 3'-diphosphate 5'-triphosphate + H2O <=> Guanosine 3',5'-bis(diphosphate) + Orthophosphate (R03409, EC 3.6.1.11). Catalysed by exopolyphosphatase: PRUNE1 (107499020).
  Guanosine 3',5'-bis(diphosphate) <=> GDP. Guanosine 3',5'-bis(diphosphate) + H2O <=> GDP + Diphosphate (R00336, EC 3.1.7.2). Catalysed by guanosine-3',5'-bis(diphosphate) 3'-pyrophosphohydrolase: HDDC3 (107514144).
  GDP <=> GTP. GTP + Pyruvate <=> GDP + Phosphoenolpyruvate (R00430, EC 2.7.1.40). Catalysed by pyruvate kinase: PARP6, PKM; pyruvate kinase isozymes R/L: PKLR.
  GTP <=> 3',5'-Cyclic GMP. GTP <=> 3',5'-Cyclic GMP + Diphosphate (R00434, EC 4.6.1.1, 4.6.1.2). Catalysed by adenylate cyclase 1: ADCY1 (107512406); adenylate cyclase 2: ADCY2 (107502700); adenylate cyclase 3: ADCY3 (107498506); adenylate cyclase 4: ADCY4 (107498014); adenylate cyclase 5: ADCY5 (107518038); adenylate cyclase 6: ADCY6 (107514224); adenylate cyclase 7: ADCY7 (107512248); adenylate cyclase 8: ADCY8 (107497689); adenylate cyclase 9: ADCY9 (107521680); adenylate cyclase 10: 107499090, ADCY10 (107512745); guanylate cyclase soluble subunit alpha: GUCY1A1 (107507549), GUCY1A2 (107508097), GUCY1A2 (107518221); guanylate cyclase soluble subunit beta: GUCY1B1 (107507550), 107509998; heat-stable enterotoxin receptor: GUCY2C (107508610); guanylate cyclase 2D/E: GUCY2D (107515672), 107519122; guanylate cyclase 2F: GUCY2F (107518569); atrial natriuretic peptide receptor 1: NPR1 (107509091); atrial natriuretic peptide receptor 2: NPR2 (107502774).
  3',5'-Cyclic GMP <=> GMP. 3',5'-Cyclic GMP + H2O <=> GMP (R01234, EC 3.1.4.17, 3.1.4.35). Catalysed by rod cGMP-specific 3',5'-cyclic phosphodiesterase subunit alpha: PDE6A (107513558); cGMP-inhibited 3',5'-cyclic phosphodiesterase B: PDE3B (107519402); dual 3',5'-cyclic-AMP and -GMP phosphodiesterase 11: PDE11A (107514664); calcium/calmodulin-dependent 3',5'-cyclic nucleotide phosphodiesterase: PDE1A (107513286), PDE1C (107518500), PDE1B (107521071); rod cGMP-specific 3',5'-cyclic phosphodiesterase subunit beta: PDE6B (107518026); cone cGMP-specific 3',5'-cyclic phosphodiesterase subunit alpha': PDE6C (107520435); retinal rod rhodopsin-sensitive cGMP 3',5'-cyclic phosphodiesterase subunit delta: PDE6D (107504989); retinal rod rhodopsin-sensitive cGMP 3',5'-cyclic phosphodiesterase subunit gamma: PDE6G (107520284); retinal cone rhodopsin-sensitive cGMP 3',5'-cyclic phosphodiesterase subunit gamma: PDE6H (107508619); high affinity cGMP-specific 3',5'-cyclic phosphodiesterase 9: PDE9A (107510182); cGMP-specific 3',5'-cyclic phosphodiesterase: PDE5A (107510876); cGMP-dependent 3',5'-cyclic phosphodiesterase: PDE2A (107517367); cAMP and cAMP-inhibited cGMP 3',5'-cyclic phosphodiesterase 10: PDE10A (107501687); cGMP-inhibited 3',5'-cyclic phosphodiesterase A: PDE3A (107508565).
  Guanine <=> GMP. GMP + Diphosphate <=> Guanine + 5-Phospho-alpha-D-ribose 1-diphosphate (R01229, EC 2.4.2.8). Catalysed by hypoxanthine phosphoribosyltransferase: HPRT1 (107499433).
  Xanthine <=> Xanthosine 5'-phosphate. Xanthosine 5'-phosphate + Diphosphate <=> Xanthine + 5-Phospho-alpha-D-ribose 1-diphosphate (R02142, EC 2.4.2.8). Catalysed by hypoxanthine phosphoribosyltransferase: HPRT1.
  Xanthosine 5'-phosphate <=> Xanthosine. Xanthosine 5'-phosphate + H2O <=> Xanthosine + Orthophosphate (R02719, EC 3.1.3.5). Catalysed by 5'-nucleotidase: NT5C, 107504742, NT5M, NT5C1A, NT5C1B, NT5C2; 5'-nucleotidase: NT5E.
  Xanthosine <=> Xanthine. Xanthosine + Orthophosphate <=> Xanthine + alpha-D-Ribose 1-phosphate (R02297, EC 2.4.2.1). Catalysed by purine-nucleoside phosphorylase: PNP.
  1,7-Dimethylxanthine <=> 5-Acetylamino-6-formylamino-3-methyluracil (R07940, EC 2.3.1.5). Catalysed by arylamine N-acetyltransferase: 107503880.
  1,7-Dimethylxanthine <=> 1,7-Dimethyluric acid. 1,7-Dimethylxanthine + Oxygen + H2O <=> 1,7-Dimethyluric acid + Hydrogen peroxide (R07977, EC 1.17.3.2). Catalysed by xanthine dehydrogenase/oxidase: XDH.
  dGTP <=> dGMP. dGTP + H2O <=> dGMP + Diphosphate (R01855, EC 3.6.1.-). Catalysed by XTP/dITP diphosphohydrolase: ITPA (107509121).
  Deoxyguanosine <=> dGMP. ATP + Deoxyguanosine <=> ADP + dGMP (R01967, EC 2.7.1.113). Catalysed by deoxycitidine/deoxyadenosine/deoxyguanosine kinase: DCK (107504025); deoxyguanosine kinase: DGUOK (107502933).
  Deoxyguanosine <=> dGMP. dGMP + H2O <=> Deoxyguanosine + Orthophosphate (R01968, EC 3.1.3.5, 3.1.3.89). Catalysed by 5'-nucleotidase: NT5C, 107504742, NT5M, NT5C1A, NT5C1B, NT5C2; 5'-deoxynucleotidase: HDDC2 (107519084); 5'-nucleotidase: NT5E.
  Deoxyguanosine <=> Guanine. Deoxyguanosine + Orthophosphate <=> Guanine + 2-Deoxy-D-ribose 1-phosphate (R01969, EC 2.4.2.1). Catalysed by purine-nucleoside phosphorylase: PNP.
  Dihydrofolate <=> Folate. Dihydrofolate + NAD+ <=> Folate + NADH + H+ (R02235, EC 1.5.1.3). Catalysed by dihydrofolate reductase: DHFR.
  Folate <=> Tetrahydrofolate. Tetrahydrofolate + 2 NAD+ <=> Folate + 2 NADH + 2 H+ (R00937, EC 1.5.1.3). Catalysed by dihydrofolate reductase: DHFR.
  Tetrahydrofolate <=> 10-Formyltetrahydrofolate. 10-Formyltetrahydrofolate + NADP+ + H2O <=> Tetrahydrofolate + CO2 + NADPH + H+ (R00941, EC 1.5.1.6). Catalysed by formyltetrahydrofolate dehydrogenase: ALDH1L2 (107501175), ALDH1L1 (107518670).
  5,10-Methylenetetrahydrofolate <=> 5-Methyltetrahydrofolate. 5-Methyltetrahydrofolate + NADP+ <=> 5,10-Methylenetetrahydrofolate + NADPH + H+ (R01224, EC 1.5.1.53). Catalysed by methylenetetrahydrofolate reductase (NADPH): MTHFR (107513124).
  Folinic acid <=> 5,10-Methenyltetrahydrofolate. ATP + Folinic acid + H+ <=> ADP + Orthophosphate + 5,10-Methenyltetrahydrofolate (R02301, EC 6.3.3.2). Catalysed by 5-formyltetrahydrofolate cyclo-ligase: 107500386.
  Tetrahydrofolate <=> 10-Formyltetrahydrofolate. L-Methionyl-tRNA + 10-Formyltetrahydrofolate <=> Tetrahydrofolate + N-Formylmethionyl-tRNA (R03940, EC 2.1.2.9). Catalysed by methionyl-tRNA formyltransferase: MTFMT (107508967).
  Tetrahydrofolate <=> 5,10-Methenyltetrahydrofolate. 5'-Phosphoribosylglycinamide + 5,10-Methenyltetrahydrofolate + H2O <=> 5'-Phosphoribosyl-N-formylglycinamide + Tetrahydrofolate (R04326, EC 2.1.2.2). Catalysed by phosphoribosylamine--glycine ligase / phosphoribosylglycinamide formyltransferase / phosphoribosylformylglycinamidine cyclo-ligase: GART.
  Folate <=> Tetrahydrofolate. Tetrahydrofolate + 2 NADP+ <=> Folate + 2 NADPH + 2 H+ (R00940, EC 1.5.1.3). Catalysed by dihydrofolate reductase: DHFR.
  Dihydrofolate <=> Folate. Dihydrofolate + NADP+ <=> Folate + NADPH + H+ (R02236, EC 1.5.1.3). Catalysed by dihydrofolate reductase: DHFR.
  L-Methionine <=> 4-Methylthio-2-oxobutanoic acid. L-Methionine + H2O + Oxygen <=> 4-Methylthio-2-oxobutanoic acid + Ammonia + Hydrogen peroxide (R00648, EC 1.4.3.2). Catalysed by L-amino-acid oxidase: IL4I1, 107508277.
  Methanethiol <=> Hydrogen sulfide. Methanethiol + Oxygen + H2O <=> Hydrogen sulfide + Formaldehyde + Hydrogen peroxide (R01851, EC 1.8.3.4). Catalysed by methanethiol oxidase: SELENBP1 (107499053).
  Thiosulfate <=> Sulfite. Thiosulfate + Cyanide ion <=> Sulfite + Thiocyanate (R01931, EC 2.8.1.1). Catalysed by thiosulfate/3-mercaptopyruvate sulfurtransferase: TST, MPST.
  ADP <=> AMP. ADP + H2O <=> AMP + Orthophosphate (R00122, EC 3.6.1.5). Catalysed by apyrase: ENTPD3, ENTPD8, ENTPD1.
  AMP <=> Adenosine. ATP + Adenosine <=> ADP + AMP (R00185, EC 2.7.1.20). Catalysed by adenosine kinase: ADK (107503013).
  Adenosine <=> Adenine. Adenosine + Orthophosphate <=> Adenine + alpha-D-Ribose 1-phosphate (R01561, EC 2.4.2.1). Catalysed by purine-nucleoside phosphorylase: PNP; purine-nucleoside/S-methyl-5'-thioadenosine phosphorylase / adenosine deaminase: LACC1.
  AMP <=> Adenine. AMP + Diphosphate <=> Adenine + 5-Phospho-alpha-D-ribose 1-diphosphate (R00190, EC 2.4.2.7). Catalysed by adenine phosphoribosyltransferase: APRT (107502366).
  P1,P4-Bis(5'-adenosyl)tetraphosphate <=> ATP. P1,P4-Bis(5'-adenosyl)tetraphosphate + H2O <=> ATP + AMP (R00184, EC 3.6.1.17). Catalysed by bis(5'-nucleosidyl)-tetraphosphatase: NUDT2 (107502797).
  ATP <=> AMP. ATP + H2O <=> AMP + Diphosphate (R00087, EC 3.6.1.9). Catalysed by ectonucleotide pyrophosphatase/phosphodiesterase family member 1/3: ENPP1, ENPP3.
  ATP <=> 3',5'-Cyclic AMP. ATP <=> 3',5'-Cyclic AMP + Diphosphate (R00089, EC 4.6.1.1). Catalysed by adenylate cyclase 1: ADCY1; adenylate cyclase 2: ADCY2; adenylate cyclase 3: ADCY3; adenylate cyclase 4: ADCY4; adenylate cyclase 5: ADCY5; adenylate cyclase 6: ADCY6; adenylate cyclase 7: ADCY7; adenylate cyclase 8: ADCY8; adenylate cyclase 9: ADCY9; adenylate cyclase 10: 107499090, ADCY10.
  3',5'-Cyclic AMP <=> AMP. 3',5'-Cyclic AMP + H2O <=> AMP (R00191, EC 3.1.4.17, 3.1.4.53). Catalysed by cAMP-specific phosphodiesterase 4: PDE4B (107498150), PDE4A (107515083), PDE4D (107515473), 107517944, PDE4C (107521646); cGMP-inhibited 3',5'-cyclic phosphodiesterase B: PDE3B; dual 3',5'-cyclic-AMP and -GMP phosphodiesterase 11: PDE11A; calcium/calmodulin-dependent 3',5'-cyclic nucleotide phosphodiesterase: PDE1A, PDE1C, PDE1B; cGMP-dependent 3',5'-cyclic phosphodiesterase: PDE2A; high affinity cAMP-specific 3',5'-cyclic phosphodiesterase 7: PDE7A (107514803), PDE7B (107521292); high affinity cAMP-specific and IBMX-insensitive 3',5'-cyclic phosphodiesterase 8: PDE8B (107501522), PDE8A (107505341); cAMP and cAMP-inhibited cGMP 3',5'-cyclic phosphodiesterase 10: PDE10A; cGMP-inhibited 3',5'-cyclic phosphodiesterase A: PDE3A.
  dATP <=> dADP. dATP + Pyruvate <=> dADP + Phosphoenolpyruvate (R01138, EC 2.7.1.40). Catalysed by pyruvate kinase: PARP6, PKM; pyruvate kinase isozymes R/L: PKLR.
  dADP <=> dAMP. ATP + dAMP <=> ADP + dADP (R01547, EC 2.7.4.3). Catalysed by adenylate kinase: AK8, AK2, AK5, AK4, AK7, AK1; adenylate kinase: AK6; adenylate/nucleoside-diphosphate kinase: AK9.
  dAMP <=> Deoxyadenosine. dAMP + H2O <=> Deoxyadenosine + Orthophosphate (R02088, EC 3.1.3.5, 3.1.3.89). Catalysed by 5'-nucleotidase: NT5C, 107504742, NT5M, NT5C1A, NT5C1B, NT5C2; 5'-deoxynucleotidase: HDDC2; 5'-nucleotidase: NT5E.
  Deoxyadenosine <=> Deoxyinosine. Deoxyadenosine + H2O <=> Deoxyinosine + Ammonia (R02556, EC 3.5.4.4). Catalysed by adenosine deaminase: ADA; adenosine deaminase CECR1: ADA2.
  Deoxyadenosine <=> Adenine. Deoxyadenosine + Orthophosphate <=> Adenine + 2-Deoxy-D-ribose 1-phosphate (R02557, EC 2.4.2.1). Catalysed by purine-nucleoside phosphorylase: PNP.
  dAMP <=> Deoxyadenosine. ATP + Deoxyadenosine <=> ADP + dAMP (R02089, EC 2.7.1.76). Catalysed by deoxycitidine/deoxyadenosine/deoxyguanosine kinase: DCK.
  Sulfite <=> Sulfate. Sulfite + Oxygen + H2O <=> Sulfate + Hydrogen peroxide (R00533, EC 1.8.3.1). Catalysed by sulfite oxidase: SUOX (107521284).
  Hydrogen sulfide <=> S-Sulfanylglutathione. Hydrogen sulfide + Glutathione + Quinone <=> S-Sulfanylglutathione + Hydroquinone (R11929, EC 1.8.5.8). Catalysed by eukaryotic sulfide quinone oxidoreductase: SQOR (107514961).
  S-Sulfanylglutathione <=> Sulfite. S-Sulfanylglutathione + Oxygen + H2O <=> Glutathione + Sulfite (R08678, EC 1.13.11.18). Catalysed by sulfur dioxygenase: ETHE1 (107512297).
  Cob(I)yrinate a,c diamide <=> Adenosyl cobyrinate a,c diamide. Cob(I)yrinate a,c diamide + ATP <=> Adenosyl cobyrinate a,c diamide + Triphosphate (R05220, EC 2.5.1.17). Catalysed by cob(I)alamin adenosyltransferase: MMAB.
  1-(5'-Phosphoribosyl)-5-amino-4-imidazolecarboxamide <=> 5-Amino-4-imidazolecarboxyamide. 1-(5'-Phosphoribosyl)-5-amino-4-imidazolecarboxamide + Diphosphate <=> 5-Amino-4-imidazolecarboxyamide + 5-Phospho-alpha-D-ribose 1-diphosphate (R04378, EC 2.4.2.7). Catalysed by adenine phosphoribosyltransferase: APRT.
  Hypoxanthine <=> Deoxyinosine. Deoxyinosine + Orthophosphate <=> Hypoxanthine + 2-Deoxy-D-ribose 1-phosphate (R02748, EC 2.4.2.1). Catalysed by purine-nucleoside phosphorylase: PNP.
  IMP <=> Hypoxanthine. IMP + Diphosphate <=> Hypoxanthine + 5-Phospho-alpha-D-ribose 1-diphosphate (R01132, EC 2.4.2.8). Catalysed by hypoxanthine phosphoribosyltransferase: HPRT1.
  IMP <=> GMP. IMP + Ammonia + NADP+ <=> GMP + NADPH + H+ (R01134, EC 1.7.1.7). Catalysed by GMP reductase: GMPR (107497675), GMPR2 (107498022).
  Dimethylallyl diphosphate <=> tRNA containing 6-isopentenyladenosine. Dimethylallyl diphosphate + tRNA adenine <=> Diphosphate + tRNA containing 6-isopentenyladenosine (R01122, EC 2.5.1.75). Catalysed by tRNA dimethylallyltransferase: TRIT1 (107508330).
  3-Methyl-2-oxobutanoic acid <=> [Dihydrolipoyllysine-residue (2-methylpropanoyl)transferase] S-(2-methylpropanoyl)dihydrolipoyllysine. 3-Methyl-2-oxobutanoic acid + Enzyme N6-(lipoyl)lysine <=> [Dihydrolipoyllysine-residue (2-methylpropanoyl)transferase] S-(2-methylpropanoyl)dihydrolipoyllysine + CO2 (R01701, EC 1.2.4.4). Catalysed by 2-oxoisovalerate dehydrogenase E1 component subunit alpha: BCKDHA; 2-oxoisovalerate dehydrogenase E1 component subunit beta: BCKDHB.
  2-Oxobutanoate <=> 2-(alpha-Hydroxypropyl)thiamine diphosphate. 2-Oxobutanoate + Thiamin diphosphate <=> 2-(alpha-Hydroxypropyl)thiamine diphosphate + CO2 (R10996, EC 1.2.4.4). Catalysed by 2-oxoisovalerate dehydrogenase E1 component subunit alpha: BCKDHA; 2-oxoisovalerate dehydrogenase E1 component subunit beta: BCKDHB.
  2-(alpha-Hydroxypropyl)thiamine diphosphate <=> Enzyme N6-(S-propyldihydrolipoyl)lysine. 2-(alpha-Hydroxypropyl)thiamine diphosphate + Enzyme N6-(lipoyl)lysine <=> Enzyme N6-(S-propyldihydrolipoyl)lysine + Thiamin diphosphate (R10997, EC 1.2.4.4). Catalysed by 2-oxoisovalerate dehydrogenase E1 component subunit alpha: BCKDHA; 2-oxoisovalerate dehydrogenase E1 component subunit beta: BCKDHB.
  (S)-3-Methyl-2-oxopentanoic acid <=> [Dihydrolipoyllysine-residue (2-methylpropanoyl)transferase] S-(2-methylbutanoyl)dihydrolipoyllysine. (S)-3-Methyl-2-oxopentanoic acid + Enzyme N6-(lipoyl)lysine <=> [Dihydrolipoyllysine-residue (2-methylpropanoyl)transferase] S-(2-methylbutanoyl)dihydrolipoyllysine + CO2 (R04225, EC 1.2.4.4). Catalysed by 2-oxoisovalerate dehydrogenase E1 component subunit alpha: BCKDHA; 2-oxoisovalerate dehydrogenase E1 component subunit beta: BCKDHB.
  (S)-2-Methylbutanoyl-CoA <=> [Dihydrolipoyllysine-residue (2-methylpropanoyl)transferase] S-(2-methylbutanoyl)dihydrolipoyllysine. (S)-2-Methylbutanoyl-CoA + Enzyme N6-(dihydrolipoyl)lysine <=> CoA + [Dihydrolipoyllysine-residue (2-methylpropanoyl)transferase] S-(2-methylbutanoyl)dihydrolipoyllysine (R03174, EC 2.3.1.168). Catalysed by 2-oxoisovalerate dehydrogenase E2 component (dihydrolipoyl transacylase): DBT.
  D-Fructose <=> D-Fructose 6-phosphate. ATP + D-Fructose <=> ADP + D-Fructose 6-phosphate (R00760, EC 2.7.1.1). Catalysed by hexokinase: HK2, HK1, HKDC1, HK3.
  D-Fructose <=> D-Fructose 1-phosphate. ATP + D-Fructose <=> ADP + D-Fructose 1-phosphate (R00866, EC 2.7.1.3). Catalysed by ketohexokinase: KHK (107502157).
  D-Fructose 1-phosphate <=> Glycerone phosphate. D-Fructose 1-phosphate <=> Glycerone phosphate + D-Glyceraldehyde (R02568, EC 4.1.2.13). Catalysed by fructose-bisphosphate aldolase, class I: ALDOB, ALDOC, ALDOA.
  alpha-D-Glucose <=> beta-D-Glucose (R01602, EC 5.1.3.3). Catalysed by aldose 1-epimerase: GALM, 107519652.
  beta-D-Glucose <=> beta-D-Glucose 6-phosphate. ATP + beta-D-Glucose <=> ADP + beta-D-Glucose 6-phosphate (R01600, EC 2.7.1.1, 2.7.1.2). Catalysed by hexokinase: HK2, HK1, HKDC1, HK3; glucokinase: GCK.
  beta-D-Glucose <=> beta-D-Glucose 6-phosphate. beta-D-Glucose + ADP <=> beta-D-Glucose 6-phosphate + AMP (R09086, EC 2.7.1.147). Catalysed by ADP-dependent glucokinase: ADPGK.
  alpha-D-Glucose <=> Dextrin. Dextrin + H2O <=> D-Glucose + Dextrin (R01791, EC 3.2.1.10, 3.2.1.3). Catalysed by sucrase-isomaltase: SI (107519382); maltase-glucoamylase: 107514213, MGAM (107516912), 107516970.
  alpha-D-Glucose 6-phosphate <=> alpha-D-Glucose. alpha-D-Glucose 6-phosphate + H2O <=> alpha-D-Glucose + Orthophosphate (R01788, EC 3.1.3.9). Catalysed by glucose-6-phosphatase: G6PC3 (107508131), G6PC1 (107513849), G6PC2 (107521046).
  (Man)1 (Ser/Thr)1 <=> (GlcNAc)1 (Man)1 (Ser/Thr)1. UDP-N-acetyl-D-glucosamine + G13027 <=> UDP + G13026 (R07619, EC 2.4.1.-). Catalysed by beta-1,2-N-acetylglucosaminyltransferase: POMGNT1 (107517922).
  (GlcNAc)1 (Man)1 (Ser/Thr)1 <=> (GlcNAc)2 (Man)1 (Ser/Thr)1. UDP-N-acetyl-D-glucosamine + G13026 <=> UDP + G13028 (R07621, EC 2.4.1.-). Catalysed by mannosyl alpha-1,6-glycoprotein beta-1,6-N-acetyl-glucosaminyltransferase, isozyme B: MGAT5B.
  CTP <=> CMP. CTP + H2O <=> CMP + Diphosphate (R00515, EC 3.6.1.9). Catalysed by ectonucleotide pyrophosphatase/phosphodiesterase family member 1/3: ENPP1, ENPP3.
  CMP <=> Cytidine. CMP + H2O <=> Cytidine + Orthophosphate (R00511, EC 3.1.3.5, 3.1.3.91). Catalysed by 5'-nucleotidase: NT5C, 107504742, NT5M, NT5C1A, NT5C1B, NT5C2; 5'-nucleotidase: NT5E; 7-methylguanosine nucleotidase: NT5C3B (107513804), NT5C3A (107518540).
  Cytidine <=> Uridine. Cytidine + H2O <=> Uridine + Ammonia (R01878, EC 3.5.4.5). Catalysed by cytidine deaminase: CDA (107513043).
  Malonate <=> Malonyl-CoA. ATP + Malonate + CoA <=> AMP + Diphosphate + Malonyl-CoA (R12300, EC 6.2.1.76, 6.2.1.-). Catalysed by malonyl-CoA/methylmalonyl-CoA synthetase: ACSF3.
  CMP <=> Cytidine. ATP + Cytidine <=> ADP + CMP (R00513, EC 2.7.1.48). Catalysed by uridine kinase: UCK1 (107504561), ZBTB46 (107511761), UCK2 (107512739).
  CMP <=> Cytidine. UTP + Cytidine <=> UDP + CMP (R00516). Catalysed by uridine kinase: UCK1, ZBTB46, UCK2.
  CMP <=> Cytidine. GTP + Cytidine <=> GDP + CMP (R00517, EC 2.7.1.48). Catalysed by uridine kinase: UCK1, ZBTB46, UCK2.
  CMP <=> Cytidine. dATP + Cytidine <=> dADP + CMP (R01548). Catalysed by uridine kinase: UCK1, ZBTB46, UCK2.
  CMP <=> Cytidine. dGTP + Cytidine <=> dGDP + CMP (R02091). Catalysed by uridine kinase: UCK1, ZBTB46, UCK2.
  CMP <=> Cytidine. dCTP + Cytidine <=> dCDP + CMP (R02371). Catalysed by uridine kinase: UCK1, ZBTB46, UCK2.
  CMP <=> Cytidine. dUTP + Cytidine <=> dUDP + CMP (R02372). Catalysed by uridine kinase: UCK1, ZBTB46, UCK2.
  CTP <=> CDP. CTP + H2O <=> CDP + Orthophosphate (R00569, EC 3.6.1.5). Catalysed by apyrase: ENTPD3, ENTPD8, ENTPD1.

This pathway is Metabolic pathways - Rousettus aegyptiacus (Egyptian rousette).
KEGG pathway ray01100
